One subsystem of unknown_taxon_SEED_model (freiburgermsu/CommScores), a genome-scale metabolic model of an organism or community that the file does not name: 19 reactions and 13 genes.
The model file names no subsystems; reactions are grouped by the subsystem or pathway that their identifiers have in BiGG, VMH, KEGG or MetaCyc, so a group may be only a fragment of its pathway.

1. (S)-3-Hydroxyhexadecanoyl-CoA:NAD+ oxidoreductase, EC 1.1.1.211, 1.1.1.35
   NAD + (S)-3-Hydroxyhexadecanoyl-CoA <-> NADH + H+ + 3-Oxopalmitoyl-CoA  (cytosol)
   Genes: RP2_S7_assembly.RAST.CDS.1121 or RP2_S7_assembly.RAST.CDS.1317 or RP2_S7_assembly.RAST.CDS.5073

2. myristoyl-CoA:acetylCoA C-myristoyltransferase, EC 2.3.1.155, 2.3.1.16
   CoA + 3-Oxopalmitoyl-CoA -> Acetyl-CoA + Myristoyl-CoA  (cytosol)
   Genes: RP2_S7_assembly.RAST.CDS.1120 or RP2_S7_assembly.RAST.CDS.1316 or RP2_S7_assembly.RAST.CDS.1316_mRNA or RP2_S7_assembly.RAST.CDS.5072 or RP2_S7_assembly.RAST.CDS.5072_mRNA

3. butanoyl CoA acetyl CoA C butanoyltransferase, EC 2.3.1.16, 2.3.1.9
   Acetyl-CoA + Butyryl-CoA <-> CoA + 3-Oxohexanoyl-CoA  (cytosol)
   Genes: (RP2_S7_assembly.RAST.CDS.1120 or RP2_S7_assembly.RAST.CDS.1316 or RP2_S7_assembly.RAST.CDS.1316_mRNA or RP2_S7_assembly.RAST.CDS.5072 or RP2_S7_assembly.RAST.CDS.5072_mRNA) or (RP2_S7_assembly.RAST.CDS.1120 or RP2_S7_assembly.RAST.CDS.3454 or RP2_S7_assembly.RAST.CDS.3454_mRNA or RP2_S7_assembly.RAST.CDS.965)

4. (S)-Hydroxyhexanoyl-CoA:NAD+ oxidoreductase, EC 1.1.1.211, 1.1.1.35
   NAD + (S)-Hydroxyhexanoyl-CoA <-> NADH + H+ + 3-Oxohexanoyl-CoA  (cytosol)
   Genes: RP2_S7_assembly.RAST.CDS.1121 or RP2_S7_assembly.RAST.CDS.1317 or RP2_S7_assembly.RAST.CDS.5073

5. (S)-Hydroxydecanoyl-CoA hydro-lyase, EC 4.2.1.17, 4.2.1.74
   (S)-Hydroxydecanoyl-CoA <-> H2O + (2E)-Decenoyl-CoA  (cytosol)
   Genes: RP2_S7_assembly.RAST.CDS.1317 or RP2_S7_assembly.RAST.CDS.5073

6. (S)-3-Hydroxydodecanoyl-CoA hydro-lyase, EC 4.2.1.17, 4.2.1.74
   (S)-3-Hydroxydodecanoyl-CoA <-> H2O + (2E)-Dodecenoyl-CoA  (cytosol)
   Genes: RP2_S7_assembly.RAST.CDS.1317 or RP2_S7_assembly.RAST.CDS.5073

7. (S)-3-Hydroxytetradecanoyl-CoA:NAD+ oxidoreductase, EC 1.1.1.211, 1.1.1.35
   NAD + (S)-3-Hydroxytetradecanoyl-CoA <-> NADH + H+ + 3-Oxotetradecanoyl-CoA  (cytosol)
   Genes: RP2_S7_assembly.RAST.CDS.1121 or RP2_S7_assembly.RAST.CDS.1317 or RP2_S7_assembly.RAST.CDS.5073

8. Lauroyl-CoA:acetyl-CoA C-acyltransferase, EC 2.3.1.16
   CoA + 3-Oxotetradecanoyl-CoA -> Acetyl-CoA + Lauroyl-CoA  (cytosol)
   Genes: RP2_S7_assembly.RAST.CDS.1120 or RP2_S7_assembly.RAST.CDS.1316 or RP2_S7_assembly.RAST.CDS.1316_mRNA or RP2_S7_assembly.RAST.CDS.5072 or RP2_S7_assembly.RAST.CDS.5072_mRNA

9. (S)-3-Hydroxyhexadecanoyl-CoA hydro-lyase, EC 4.2.1.17, 4.2.1.74
   (S)-3-Hydroxyhexadecanoyl-CoA <-> H2O + (2E)-Hexadecenoyl-CoA  (cytosol)
   Genes: RP2_S7_assembly.RAST.CDS.1317 or RP2_S7_assembly.RAST.CDS.5073

10. (S)-Hydroxydecanoyl-CoA:NAD+ oxidoreductase, EC 1.1.1.211, 1.1.1.35
   NAD + (S)-Hydroxydecanoyl-CoA <-> NADH + H+ + 3-Oxodecanoyl-CoA  (cytosol)
   Genes: RP2_S7_assembly.RAST.CDS.1121 or RP2_S7_assembly.RAST.CDS.1317 or RP2_S7_assembly.RAST.CDS.5073

11. Octanoyl-CoA:acetyl-CoA C-acyltransferase, EC 2.3.1.16
   CoA + 3-Oxodecanoyl-CoA -> Acetyl-CoA + Octanoyl-CoA  (cytosol)
   Genes: RP2_S7_assembly.RAST.CDS.1120 or RP2_S7_assembly.RAST.CDS.1316 or RP2_S7_assembly.RAST.CDS.1316_mRNA or RP2_S7_assembly.RAST.CDS.5072 or RP2_S7_assembly.RAST.CDS.5072_mRNA

12. (S)-Hydroxyoctanoyl-CoA hydro-lyase, EC 4.2.1.17, 4.2.1.74
   (S)-Hydroxyoctanoyl-CoA <-> H2O + (2E)-Octenoyl-CoA  (cytosol)
   Genes: RP2_S7_assembly.RAST.CDS.1317 or RP2_S7_assembly.RAST.CDS.5073

13. Palmitoyl-CoA hydrolase, EC 3.1.2.2, 3.1.2.22
   H2O + Palmitoyl-CoA -> CoA + H+ + Palmitate  (cytosol)
   Genes: RP2_S7_assembly.RAST.CDS.2349 or RP2_S7_assembly.RAST.CDS.2349_mRNA

14. (S)-3-Hydroxydodecanoyl-CoA:NAD+ oxidoreductase, EC 1.1.1.211, 1.1.1.35
   NAD + (S)-3-Hydroxydodecanoyl-CoA <-> NADH + H+ + 3-Oxododecanoyl-CoA  (cytosol)
   Genes: RP2_S7_assembly.RAST.CDS.1121 or RP2_S7_assembly.RAST.CDS.1317 or RP2_S7_assembly.RAST.CDS.5073

15. Decanoyl-CoA:acetyl-CoA C-acyltransferase, EC 2.3.1.16
   CoA + 3-Oxododecanoyl-CoA -> Acetyl-CoA + Decanoyl-CoA  (cytosol)
   Genes: RP2_S7_assembly.RAST.CDS.1120 or RP2_S7_assembly.RAST.CDS.1316 or RP2_S7_assembly.RAST.CDS.1316_mRNA or RP2_S7_assembly.RAST.CDS.5072 or RP2_S7_assembly.RAST.CDS.5072_mRNA

16. (S)-3-Hydroxytetradecanoyl-CoA hydro-lyase, EC 4.2.1.17, 4.2.1.74
   (S)-3-Hydroxytetradecanoyl-CoA <-> H2O + (2E)-Tetradecenoyl-CoA  (cytosol)
   Genes: RP2_S7_assembly.RAST.CDS.1317 or RP2_S7_assembly.RAST.CDS.5073

17. (S)-Hydroxyhexanoyl-CoA hydro-lyase, EC 4.2.1.-, 4.2.1.17, 4.2.1.74
   (S)-Hydroxyhexanoyl-CoA <-> H2O + (2E)-Hexenoyl-CoA  (cytosol)
   Genes: RP2_S7_assembly.RAST.CDS.1317 or RP2_S7_assembly.RAST.CDS.5073

18. (S)-Hydroxyoctanoyl-CoA:NAD+ oxidoreductase, EC 1.1.1.211, 1.1.1.35
   NAD + (S)-Hydroxyoctanoyl-CoA <-> NADH + H+ + 3-Oxooctanoyl-CoA  (cytosol)
   Genes: RP2_S7_assembly.RAST.CDS.1121 or RP2_S7_assembly.RAST.CDS.1317 or RP2_S7_assembly.RAST.CDS.5073

19. Hexanoyl-CoA:acetyl-CoA C-acyltransferase, EC 2.3.1.16
   CoA + 3-Oxooctanoyl-CoA -> Acetyl-CoA + Hexanoyl-CoA  (cytosol)
   Genes: RP2_S7_assembly.RAST.CDS.1120 or RP2_S7_assembly.RAST.CDS.1316 or RP2_S7_assembly.RAST.CDS.1316_mRNA or RP2_S7_assembly.RAST.CDS.5072 or RP2_S7_assembly.RAST.CDS.5072_mRNA

Genes: RP2_S7_assembly.RAST.CDS.1121, RP2_S7_assembly.RAST.CDS.1317, RP2_S7_assembly.RAST.CDS.5073, RP2_S7_assembly.RAST.CDS.1120, RP2_S7_assembly.RAST.CDS.1316, RP2_S7_assembly.RAST.CDS.1316_mRNA, RP2_S7_assembly.RAST.CDS.5072, RP2_S7_assembly.RAST.CDS.5072_mRNA, RP2_S7_assembly.RAST.CDS.2349, RP2_S7_assembly.RAST.CDS.2349_mRNA, RP2_S7_assembly.RAST.CDS.3454, RP2_S7_assembly.RAST.CDS.3454_mRNA, RP2_S7_assembly.RAST.CDS.965

Subsystem: Fatty acid elongation